One subsystem of EMBL GEMs Prevotella buccalis ATCC 35310, a genome-scale metabolic model of Prevotella buccalis ATCC 35310: 3 reactions and 3 genes.
The model file names no subsystems; reactions are grouped by the subsystem or pathway that their identifiers have in BiGG, VMH, KEGG or MetaCyc, so a group may be only a fragment of its pathway.

reaction | equation | compartment | EC | gene rule | PMID
Butyrate kinase | ATP + Butyrate (n-C4:0) => ADP + Butanoyl phosphate | cytosol | 2.7.2.7 | WP_004347329.1 | -
Phosphate butyryltransferase | Butanoyl-CoA + Phosphate <=> Coenzyme A + Butanoyl phosphate | cytosol | 2.3.1.19 | WP_004347328.1 | -
HCO3 equilibration reaction | CO2 + H2O <=> H+ + Bicarbonate | cytosol | 4.2.1.1 | WP_040563343.1 (can also be spontaneous) | -

Subsystem: Butanoate metabolism